One subsystem of Path2Models BMID000000140491, a genome-scale metabolic model of Streptococcus pneumoniae serotype 2 (strain D39 / NCTC 7466): 14 reactions and 16 genes.
The model assigns no subsystems; reactions are grouped by the KEGG pathway of their KEGG reaction, so a group may be only a fragment of its pathway. Arrows are two-way because the pipeline did not curate directions.

1. ATP:(R)-glycerate 3-phosphotransferase, EC 2.7.1.31
   H(+) + 3-phospho-D-glycerate + ADP <=> D-glycerate + ATP  (intracellular)
   Genes: SPD_1011 or MetaCyc_GIX6_1010_MONOMER

2. UDPglucose:1,2-diacylglycerol 3-D-glucosyltransferase, EC 2.4.1.157
   H(+) + UDP + 3-D-Glucosyl-1,2-diacylglycerol <=> UDP-D-glucose(2-) + 1,2-diacyl-sn-glycerol  (intracellular)
   Genes: SPD_0961

3. ATP:1,2-diacylglycerol 3-phosphotransferase, EC 2.7.1.107
   H(+) + a 1,2-diacylglycerol-3-phosphate + ADP <=> ATP + 1,2-diacyl-sn-glycerol  (intracellular)
   Genes: SPD_0856 or MetaCyc_GIX6_856_MONOMER

4. 1,2-diacyl-sn-glycerol 3-phosphate phosphohydrolase, EC 3.1.3.4, 3.1.3.81
   1,2-diacyl-sn-glycerol + phosphate <=> a 1,2-diacylglycerol-3-phosphate + H2O  (intracellular)
   Genes: SPD_0856

5. acyl-CoA:1-acyl-sn-glycerol-3-phosphate 2-O-acyltransferase, EC 2.3.1.51
   a 1,2-diacylglycerol-3-phosphate + CoA <=> 1-acyl-sn-glycerol 3-phosphate + acyl-CoA  (intracellular)
   Genes: SPD_1437

6. acyl-CoA:sn-glycerol-3-phosphate 1-O-acyltransferase, EC 2.3.1.15
   CoA + 1-acyl-sn-glycerol 3-phosphate <=> acyl-CoA + sn-glycerol 3-phosphate(2-)  (intracellular)
   Genes: SPD_0043 or SPD_0745 or MetaCyc_GIX6_43_MONOMER or MetaCyc_GIX6_745_MONOMER

7. ATP:glycerol 3-phosphotransferase, EC 2.7.1.30
   H(+) + sn-glycerol 3-phosphate(2-) + ADP <=> ATP + alditol  (intracellular)
   Genes: SPD_2013 or MetaCyc_GIX6_2013_MONOMER

8. glycerol:NAD+ 2-oxidoreductase, EC 1.1.1.1, 1.1.1.14, 1.1.1.287, 1.1.1.6, 1.1.99.22
   H(+) + NADH(2-) + glycerone <=> NAD(+) + alditol  (intracellular)
   Genes: SPD_0237 or MetaCyc_GIX6_237_MONOMER

9. glycerol:NADP+ 2-oxidoreductase (glycerone-forming), EC 1.1.1.-, 1.1.1.156
   H(+) + glycerone + NADPH <=> NADP(+) + alditol  (intracellular)
   Genes: SPD_0237

10. sn-glycerol-3-phosphate phosphohydrolase, EC 3.1.3.21
   H2O + sn-glycerol 3-phosphate(2-) <=> alditol + phosphate  (intracellular)
   Genes: SPD_2013

11. 1-acylglycerol acylhydrolase, EC 3.1.1.23, 3.1.1.79
   H2O + a monoacylglycerol <=> H(+) + fatty acid anion + alditol  (intracellular)

12. triacylglycerol acylhydrolase, EC 3.1.1.3, 3.1.1.34, 3.1.1.79
   H2O + a triacylglycerol <=> H(+) + 1,2-diacyl-sn-glycerol + fatty acid anion  (intracellular)
   Genes: MetaCyc_GIX6_534_MONOMER

13. Digalactosyl-diacylglycerol galactohydrolase, EC 3.2.1.22
   3-[alpha-D-galactosyl-(1->6)-beta-D-galactosyl]-1,2-diacyl-sn-glycerol + H2O <=> D-galactopyranose + 1,2-diacyl-3-beta-D-galactosyl-sn-glycerol  (intracellular)
   Genes: SPD_1678

14. ATP:glycerone phosphotransferase, EC 2.7.1.29
   H(+) + ADP + glycerone phosphate <=> ATP + glycerone  (intracellular)

Subsystem: Glycerolipid metabolism